Pseudomonas_aeruginosa_M55212_SEED_model (liaochen1988/Source_code_for_Pseudomonas_Metabolomics_Paper): Fatty acid elongation
Organism: Pseudomonas aeruginosa
20 reactions and 20 genes.
The model file names no subsystems; reactions are grouped by the subsystem or pathway that their identifiers have in BiGG, VMH, KEGG or MetaCyc, so a group may be only a fragment of its pathway.

1. (S)-3-Hydroxyhexadecanoyl-CoA:NAD+ oxidoreductase, EC 1.1.1.211, 1.1.1.35
   NAD + (S)-3-Hydroxyhexadecanoyl-CoA ⇌ NADH + H+ + 3-Oxopalmitoyl-CoA  (cytosol_0)
   Genes: ((fig|287.6624.peg.6617 or fig|287.6624.peg.4496 or fig|287.6624.peg.5450 or fig|287.6624.peg.4382 or fig|287.6624.peg.2159) and unknown gene) or (fig|287.6624.peg.2159 or fig|287.6624.peg.4382 or fig|287.6624.peg.4496 or fig|287.6624.peg.6617 or fig|287.6624.peg.5450)

2. myristoyl-CoA:acetylCoA C-myristoyltransferase, EC 2.3.1.155, 2.3.1.16
   Acetyl-CoA + Myristoyl-CoA ⇌ CoA + 3-Oxopalmitoyl-CoA  (cytosol_0)
   Genes: fig|287.6624.peg.1172 or fig|287.6624.peg.4495 or fig|287.6624.peg.1641 or fig|287.6624.peg.2160 or fig|287.6624.peg.6080 or fig|287.6624.peg.5449

3. Hexanoyl-CoA:acetyl-CoA C-acyltransferase, EC 2.3.1.16
   Acetyl-CoA + Hexanoyl-CoA ⇌ CoA + 3-Oxooctanoyl-CoA  (cytosol_0)
   Genes: fig|287.6624.peg.1172 or fig|287.6624.peg.4495 or fig|287.6624.peg.6080 or fig|287.6624.peg.5449 or fig|287.6624.peg.2160 or fig|287.6624.peg.1641

4. (S)-Hydroxyoctanoyl-CoA:NAD+ oxidoreductase, EC 1.1.1.211, 1.1.1.35
   NAD + (S)-Hydroxyoctanoyl-CoA ⇌ NADH + H+ + 3-Oxooctanoyl-CoA  (cytosol_0)
   Genes: (unknown gene and (fig|287.6624.peg.4382 or fig|287.6624.peg.2159 or fig|287.6624.peg.6617 or fig|287.6624.peg.4496 or fig|287.6624.peg.5450)) or (fig|287.6624.peg.4496 or fig|287.6624.peg.6617 or fig|287.6624.peg.5450 or fig|287.6624.peg.4382 or fig|287.6624.peg.2159)

5. (S)-Hydroxydecanoyl-CoA hydro-lyase, EC 4.2.1.17, 4.2.1.74
   (S)-Hydroxydecanoyl-CoA ⇌ H2O + (2E)-Decenoyl-CoA  (cytosol_0)
   Genes: fig|287.6624.peg.4496 or fig|287.6624.peg.6617 or fig|287.6624.peg.3212 or fig|287.6624.peg.3759 or fig|287.6624.peg.2387 or fig|287.6624.peg.2468 or fig|287.6624.peg.2159 or fig|287.6624.peg.1670

6. (S)-3-Hydroxydodecanoyl-CoA hydro-lyase, EC 4.2.1.17, 4.2.1.74
   (S)-3-Hydroxydodecanoyl-CoA ⇌ H2O + (2E)-Dodecenoyl-CoA  (cytosol_0)
   Genes: fig|287.6624.peg.2159 or fig|287.6624.peg.2468 or fig|287.6624.peg.1670 or fig|287.6624.peg.3759 or fig|287.6624.peg.2387 or fig|287.6624.peg.3212 or fig|287.6624.peg.4496 or fig|287.6624.peg.6617

7. (S)-3-Hydroxytetradecanoyl-CoA:NAD+ oxidoreductase, EC 1.1.1.211, 1.1.1.35
   NAD + (S)-3-Hydroxytetradecanoyl-CoA ⇌ NADH + H+ + 3-Oxotetradecanoyl-CoA  (cytosol_0)
   Genes: ((fig|287.6624.peg.4382 or fig|287.6624.peg.2159 or fig|287.6624.peg.5450 or fig|287.6624.peg.4496 or fig|287.6624.peg.6617) and unknown gene) or (fig|287.6624.peg.6617 or fig|287.6624.peg.4496 or fig|287.6624.peg.5450 or fig|287.6624.peg.2159 or fig|287.6624.peg.4382)

8. Lauroyl-CoA:acetyl-CoA C-acyltransferase, EC 2.3.1.16
   Acetyl-CoA + Lauroyl-CoA ⇌ CoA + 3-Oxotetradecanoyl-CoA  (cytosol_0)
   Genes: fig|287.6624.peg.1641 or fig|287.6624.peg.2160 or fig|287.6624.peg.6080 or fig|287.6624.peg.5449 or fig|287.6624.peg.4495 or fig|287.6624.peg.1172

9. (S)-3-Hydroxyhexadecanoyl-CoA hydro-lyase, EC 4.2.1.17, 4.2.1.74
   (S)-3-Hydroxyhexadecanoyl-CoA ⇌ H2O + (2E)-Hexadecenoyl-CoA  (cytosol_0)
   Genes: fig|287.6624.peg.2159 or fig|287.6624.peg.2468 or fig|287.6624.peg.1670 or fig|287.6624.peg.2387 or fig|287.6624.peg.3759 or fig|287.6624.peg.3212 or fig|287.6624.peg.6617 or fig|287.6624.peg.4496

10. (S)-Hydroxydecanoyl-CoA:NAD+ oxidoreductase, EC 1.1.1.211, 1.1.1.35
   NAD + (S)-Hydroxydecanoyl-CoA ⇌ NADH + H+ + 3-Oxodecanoyl-CoA  (cytosol_0)
   Genes: ((fig|287.6624.peg.2159 or fig|287.6624.peg.4382 or fig|287.6624.peg.6617 or fig|287.6624.peg.4496 or fig|287.6624.peg.5450) and unknown gene) or (fig|287.6624.peg.4382 or fig|287.6624.peg.2159 or fig|287.6624.peg.6617 or fig|287.6624.peg.4496 or fig|287.6624.peg.5450)

11. Octanoyl-CoA:acetyl-CoA C-acyltransferase, EC 2.3.1.16
   Acetyl-CoA + Octanoyl-CoA ⇌ CoA + 3-Oxodecanoyl-CoA  (cytosol_0)
   Genes: fig|287.6624.peg.1641 or fig|287.6624.peg.2160 or fig|287.6624.peg.6080 or fig|287.6624.peg.5449 or fig|287.6624.peg.4495 or fig|287.6624.peg.1172

12. (S)-Hydroxyoctanoyl-CoA hydro-lyase, EC 4.2.1.17, 4.2.1.74
   (S)-Hydroxyoctanoyl-CoA ⇌ H2O + (2E)-Octenoyl-CoA  (cytosol_0)
   Genes: fig|287.6624.peg.1670 or fig|287.6624.peg.2159 or fig|287.6624.peg.2468 or fig|287.6624.peg.3759 or fig|287.6624.peg.2387 or fig|287.6624.peg.3212 or fig|287.6624.peg.6617 or fig|287.6624.peg.4496

13. Decanoyl-CoA:acetyl-CoA C-acyltransferase, EC 2.3.1.16
   Acetyl-CoA + Decanoyl-CoA ⇌ CoA + 3-Oxododecanoyl-CoA  (cytosol_0)
   Genes: fig|287.6624.peg.1172 or fig|287.6624.peg.4495 or fig|287.6624.peg.5449 or fig|287.6624.peg.6080 or fig|287.6624.peg.2160 or fig|287.6624.peg.1641

14. (S)-3-Hydroxydodecanoyl-CoA:NAD+ oxidoreductase, EC 1.1.1.211, 1.1.1.35
   NAD + (S)-3-Hydroxydodecanoyl-CoA ⇌ NADH + H+ + 3-Oxododecanoyl-CoA  (cytosol_0)
   Genes: (unknown gene and (fig|287.6624.peg.4496 or fig|287.6624.peg.6617 or fig|287.6624.peg.5450 or fig|287.6624.peg.2159 or fig|287.6624.peg.4382)) or (fig|287.6624.peg.2159 or fig|287.6624.peg.4382 or fig|287.6624.peg.5450 or fig|287.6624.peg.6617 or fig|287.6624.peg.4496)

15. (3S)-3-Hydroxyacyl-CoA:NAD+ oxidoreductase, EC 1.1.1.-, 1.1.1.211, 1.1.1.35
   NAD + (S)-3-Hydroxyacyl-CoA ⇌ NADH + H+ + 3-Oxoacyl-CoA  (cytosol_0)
   Genes: fig|287.6624.peg.2159 or fig|287.6624.peg.4382 or fig|287.6624.peg.5450 or fig|287.6624.peg.6617 or fig|287.6624.peg.4496

16. (3R)-3-Hydroxyacyl-CoA:NADP+ oxidoreductase, EC 1.1.1.330, 1.1.1.36
   NADP + (R)-3-Hydroxyacyl-CoA ⇌ NADPH + H+ + 3-Oxoacyl-CoA  (cytosol_0)
   Genes: fig|287.6624.peg.983

17. (S)-Hydroxyhexanoyl-CoA:NAD+ oxidoreductase, EC 1.1.1.211, 1.1.1.35
   NAD + (S)-Hydroxyhexanoyl-CoA ⇌ NADH + H+ + 3-Oxohexanoyl-CoA  (cytosol_0)
   Genes: (unknown gene and (fig|287.6624.peg.2159 or fig|287.6624.peg.4382 or fig|287.6624.peg.5450 or fig|287.6624.peg.4496 or fig|287.6624.peg.6617)) or (fig|287.6624.peg.4496 or fig|287.6624.peg.6617 or fig|287.6624.peg.5450 or fig|287.6624.peg.2159 or fig|287.6624.peg.4382)

18. butanoyl CoA acetyl CoA C butanoyltransferase, EC 2.3.1.16, 2.3.1.9
   Acetyl-CoA + Butyryl-CoA ⇌ CoA + 3-Oxohexanoyl-CoA  (cytosol_0)
   Genes: (fig|287.6624.peg.1172 or fig|287.6624.peg.5449 or fig|287.6624.peg.6080 or fig|287.6624.peg.2160 or fig|287.6624.peg.1641 or fig|287.6624.peg.4495) or (fig|287.6624.peg.1641 or fig|287.6624.peg.984 or fig|287.6624.peg.5449 or fig|287.6624.peg.4495 or fig|287.6624.peg.1172 or fig|287.6624.peg.1522 or fig|287.6624.peg.4778)

19. (S)-3-Hydroxytetradecanoyl-CoA hydro-lyase, EC 4.2.1.17, 4.2.1.74
   (S)-3-Hydroxytetradecanoyl-CoA ⇌ H2O + (2E)-Tetradecenoyl-CoA  (cytosol_0)
   Genes: fig|287.6624.peg.3212 or fig|287.6624.peg.4496 or fig|287.6624.peg.6617 or fig|287.6624.peg.1670 or fig|287.6624.peg.2159 or fig|287.6624.peg.2468 or fig|287.6624.peg.3759 or fig|287.6624.peg.2387

20. (S)-Hydroxyhexanoyl-CoA hydro-lyase, EC 4.2.1.-, 4.2.1.17, 4.2.1.74
   (S)-Hydroxyhexanoyl-CoA → (2E)-Hexenoyl-CoA + H2O  (cytosol_0)
   Genes: unknown gene

Genes: fig|287.6624.peg.6617, fig|287.6624.peg.4496, fig|287.6624.peg.5450, fig|287.6624.peg.4382, fig|287.6624.peg.2159, fig|287.6624.peg.1172, fig|287.6624.peg.4495, fig|287.6624.peg.6080, fig|287.6624.peg.5449, fig|287.6624.peg.2160, fig|287.6624.peg.1641, fig|287.6624.peg.3212, fig|287.6624.peg.3759, fig|287.6624.peg.2387, fig|287.6624.peg.2468, fig|287.6624.peg.1670, fig|287.6624.peg.984, fig|287.6624.peg.1522, fig|287.6624.peg.4778, fig|287.6624.peg.983